Cardiolipin Biosynthesis CL(16:0/18:1(11Z)/16:0/20:4(5Z,8Z,11Z,14Z)) (SMP0027151, PW028028)

Organism: Homo sapiens
Category: Metabolic

Description:
Cardiolipin (CL) is an important component of the inner mitochondrial membrane where it constitutes about 20% of the total lipid composition. It is essential for the optimal function of numerous enzymes that are involved in mitochondrial energy metabolism. (Wikipedia) Cardiolipin biosynthesis occurs mainly in the mitochondria, but there also exists an alternative synthesis route for CDP-diacylglycerol that takes place in the endoplasmic reticulum. This second route may supplement this pathway. All membrane-localized enzymes are coloured dark green in the image. First, dihydroxyacetone phosphate (or glycerone phosphate) from glycolysis is used by the cytosolic enzyme glycerol-3-phosphate dehydrogenase [NAD(+)] to synthesize sn-glycerol 3-phosphate. Second, the mitochondrial outer membrane enzyme glycerol-3-phosphate acyltransferase esterifies an acyl-group to the sn-1 position of sn-glycerol 3-phosphate to form 1-acyl-sn-glycerol 3-phosphate (lysophosphatidic acid or LPA). Third, the enzyme 1-acyl-sn-glycerol-3-phosphate acyltransferase converts LPA into phosphatidic acid (PA or 1,2-diacyl-sn-glycerol 3-phosphate) by esterifying an acyl-group to the sn-2 position of the glycerol backbone. PA is then transferred to the inner mitochondrial membrane to continue cardiolipin synthesis. Fourth, magnesium-dependent phosphatidate cytidylyltransferase catalyzes the conversion of PA into CDP-diacylglycerol. Fifth, CDP-diacylglycerol--glycerol-3-phosphate 3-phosphatidyltransferase synthesizes phosphatidylglycerophosphate (PGP). Sixth, phosphatidylglycerophosphatase and protein-tyrosine phosphatase dephosphorylates PGP to form phosphatidylglycerol (PG). Last, cardiolipin synthase catalyzes the synthesis of cardiolipin by transferring a phosphatidyl group from a second CDP-diacylglycerol to PG. It requires a divalent metal cation cofactor.

Reactions and transport:
1. NADH + Dihydroxyacetone phosphate + Hydrogen Ion => NAD + Glycerol 3-phosphate; enzyme: Glycerol-3-phosphate dehydrogenase [NAD(+)], cytoplasmic (GPD1)
2. Palmityl-CoA + Glycerol 3-phosphate => Coenzyme A + LPA(16:0/0:0); enzyme: Glycerol-3-phosphate acyltransferase 1, mitochondrial (GPAM)
3. LPA(16:0/0:0) + cis-Vaccenoyl-CoA => Coenzyme A + PA(16:0/18:1(11Z)); enzyme: 1-acyl-sn-glycerol-3-phosphate acyltransferase epsilon (AGPAT5)
4. Cytidine triphosphate + PA(16:0/18:1(11Z)) => CDP-DG(16:0/18:1(11Z)) + Pyrophosphate; enzyme: Phosphatidate cytidylyltransferase 2 (CDS2); EC 2.7.7.41
5. CDP-DG(16:0/18:1(11Z)) + Glycerol 3-phosphate => Cytidine monophosphate + PGP(16:0/18:1(11Z)); enzyme: CDP-diacylglycerol--glycerol-3-phosphate 3-phosphatidyltransferase, mitochondrial (PGS1); EC 2.7.8.5
6. Water + PGP(16:0/18:1(11Z)) => PG(16:0/18:1(11Z)) + Phosphate; enzyme: Phosphatidylglycerophosphatase and protein-tyrosine phosphatase 1 (PTPMT1)
7. CDP-DG(16:0/20:4(5Z,8Z,11Z,14Z)) + PG(16:0/18:1(11Z)) => Cytidine monophosphate + CL(16:0/18:1(11Z)/16:0/20:4(5Z,8Z,11Z,14Z)); enzyme: Cardiolipin synthase (CRLS1)

Linked pathways:
Glycolysis via Dihydroxyacetone phosphate

Proteins:
Phosphatidate cytidylyltransferase 2 (CDS2, O95674); Cardiolipin synthase (CRLS1, Q9UJA2); CDP-diacylglycerol--glycerol-3-phosphate 3-phosphatidyltransferase, mitochondrial (PGS1, Q32NB8); Glycerol-3-phosphate acyltransferase 1, mitochondrial (GPAM, Q9HCL2); Glycerol-3-phosphate dehydrogenase [NAD(+)], cytoplasmic (GPD1, P21695); Phosphatidylglycerophosphatase and protein-tyrosine phosphatase 1 (PTPMT1, Q8WUK0); 1-acyl-sn-glycerol-3-phosphate acyltransferase epsilon (AGPAT5, Q9NUQ2)

Metabolites:
CDP-DG(16:0/18:1(11Z)); CDP-DG(16:0/20:4(5Z,8Z,11Z,14Z)); CL(16:0/18:1(11Z)/16:0/20:4(5Z,8Z,11Z,14Z)); Coenzyme A; Cytidine monophosphate; Cytidine triphosphate; Dihydroxyacetone phosphate; Glycerol 3-phosphate; Hydrogen Ion; LPA(16:0/0:0); NAD; NADH; PA(16:0/18:1(11Z)); PG(16:0/18:1(11Z)); PGP(16:0/18:1(11Z)); Palmityl-CoA; Phosphate; Pyrophosphate; Water; cis-Vaccenoyl-CoA

References:
PMID 16678169, PMID 21173190, PMID 22409430, PMID 18238778, PMID 16460752, PMID 24549054, PMID 7772607, PMID 14702039, PMID 17974005